AGORA2 Salmonella enterica subsp enterica serovar Bareilly str 07 0873: Glycolysis/gluconeogenesis
Organism: Salmonella enterica subsp enterica serovar Bareilly str 07 0873
37 reactions and 57 genes.

- H2O + Salicin 6-phosphate => 2-(Hydroxymethyl)phenol + D-Glucose 6-phosphate in the cytosol. 6-phospho-beta-glucosidase (EC 3.2.1.86), encoded by WP_001230141.1 or L091_RS0123375 or WP_000078778.1.
- D-Glucose 6-phosphate <=> beta-D-glucose 6-phosphate in the cytosol. alpha-D-Glucose 6-phosphate ketol-isomerase (EC 5.3.1.9), encoded by L091_RS0103405 or WP_000790025.1.
- beta-D-glucose 6-phosphate <=> D-Fructose 6-phosphate in the cytosol. beta-D-Glucose 6-phosphate ketol-isomerase (EC 5.3.1.9), encoded by L091_RS0103405 or WP_000790025.1.
- ATP + D-Fructose 6-phosphate => ADP + D-Fructose 1,6-bisphosphate + H+ in the cytosol. Phosphofructokinase (EC 2.7.1.11), encoded by 1328327.3.1360_23.peg or 1328327.3.3689_22.peg.
- D-Fructose 1,6-bisphosphate <=> Dihydroxyacetone phosphate + Glyceraldehyde 3-phosphate in the cytosol. Fructose-Bisphosphate Aldolase (EC 4.1.2.13), encoded by 1328327.3.1420_4.peg or 1328327.3.4708_5.peg.
- Dihydroxyacetone phosphate <=> Glyceraldehyde 3-phosphate in the cytosol. Triose-Phosphate Isomerase (EC 5.3.1.1), encoded by 1328327.3.3669_45.peg.
- Glyceraldehyde 3-phosphate + NAD+ + phosphate <=> 3-Phospho-D-glyceroyl phosphate + H+ + NADH in the cytosol. Glyceraldehyde-3-Phosphate Dehydrogenase (EC 1.2.1.12, 1.2.1.59), no gene assigned.
- 3-Phospho-D-glyceroyl phosphate + H2O => 3-Phospho-D-glycerate + H+ + phosphate in the cytosol. Acylphosphatase (EC 3.6.1.7), encoded by L091_RS0104590.
- 3-Phospho-D-glycerate + ATP <=> 3-Phospho-D-glyceroyl phosphate + ADP in the cytosol. Phosphoglycerate Kinase (EC 2.7.2.3), encoded by 1328327.3.4707_30.peg.
- 3-Phospho-D-glyceroyl phosphate <=> 2,3-bisphosphonato-D-glycerate(5-) + H+ in the cytosol. Diphosphoglyceromutase (EC 5.4.2.4), encoded by WP_001612010.1 or L091_RS24040.
- Glyceraldehyde 3-phosphate + NADP+ + phosphate <=> 3-Phospho-D-glyceroyl phosphate + H+ + NADPH in the cytosol. D-Glyceraldehyde-3-phosphate:NADP+ oxidoreductase(phosphorylating) (EC 1.2.1.13, 1.2.1.59), encoded by 1328327.3.100_12.peg.
- D-Glycerate 2-phosphate <=> 3-Phospho-D-glycerate in the cytosol. Phosphoglycerate Mutase (EC 5.4.2.1, 5.4.2.11, 5.4.2.12), encoded by 1328327.3.2001_34.peg or 1328327.3.30_33.peg or 1328327.3.845_33.peg.
- D-Fructose 1,6-bisphosphate + H2O => D-Fructose 6-phosphate + phosphate in the cytosol. Fructose-Bisphosphatase (EC 3.1.3.11), encoded by 1328327.3.199_8.peg or 1328327.3.3665_10.peg.
- D-Glucose 6-phosphate <=> D-Fructose 6-phosphate in the cytosol. Glucose-6-Phosphate Isomerase (EC 5.3.1.9), encoded by 1328327.3.705_27.peg.
- D-Glucose 1-phosphate <=> D-Glucose 6-phosphate in the cytosol. Phosphoglucomutase (EC 5.4.2.2, 5.4.2.5, 5.4.2.8), no gene assigned.
- H2O + Salicin 6-phosphate => 2-(Hydroxymethyl)phenol + beta-D-glucose 6-phosphate in the cytosol. Salicin 6 phosphate glucohydrolase (EC 3.2.1.86), encoded by (WP_000078778.1 or WP_001230141.1 or L091_RS0123375) or (WP_000078778.1 or L091_RS0123375 or WP_001230141.1).
- Arbutin 6-phosphate + H2O => D-Glucose 6-phosphate + Hydroquinone in the cytosol. Arbutin 6-phosphate glucohydrolase (EC 3.2.1.86), encoded by WP_001230141.1 or L091_RS0123375 or WP_000078778.1.
- Arbutin 6-phosphate + H2O => beta-D-glucose 6-phosphate + Hydroquinone in the cytosol. Arbutin 6-phosphate glucohydrolase (EC 3.2.1.86), encoded by (WP_000078778.1 or L091_RS0123375 or WP_001230141.1) or (WP_000078778.1 or WP_001230141.1 or L091_RS0123375).
- Ethanol + NAD+ <=> Acetaldehyde + H+ + NADH in the cytosol. alcohol dehydrogenase (ethanol) (EC 1.1.1.1, 1.1.1.71), encoded by (L091_RS0120510 or L091_RS0100660 or WP_000152551.1 or WP_000864924.1) or (WP_000152551.1 or WP_000864924.1 or L091_RS0120510 or L091_RS0100660).
- Acetaldehyde + H2O + NAD+ => Acetate + 2 H+ + NADH in the cytosol. Aldehyde Dehydrogenase (Acetaldehyde, NAD) (EC 1.2.1.3, 1.2.1.5), encoded by WP_001097689.1 or L091_RS0122925 or WP_000153505.1 or WP_001075642.1 or WP_000183988.1.
- Acetate + ATP + CoA => Acetyl-CoA + AMP + Diphosphate in the cytosol. Acetyl Coenzyme A Synthetase (EC 6.2.1.1), encoded by L091_RS0101675 or WP_000083871.1.
- Acetaldehyde + Thiamine diphosphate <=> Hydroxy ethyl Thiamin diphosphate in the cytosol. Thiamin diphosphate carboxylase, encoded by L091_RS0116505 or L091_RS0116505.
- D-Glyceraldehyde + H2O + NAD+ => D-glycerate + 2 H+ + NADH in the cytosol. aldehyde dehydrogenase D glyceraldehyde NAD, encoded by L091_RS0122925 or WP_001097689.1 or WP_001075642.1 or WP_000153505.1 or WP_000183988.1.
- 6-Phospho-beta-D-glucosyl-(1,4)-D-glucose + H2O => D-Glucose 6-phosphate + D-glucose in the cytosol. 6-phospho-beta-glucosidase (EC 3.2.1.86), encoded by (L091_RS0123375 or WP_001230141.1 or WP_000078778.1) or (WP_000078778.1 or L091_RS0123375 or WP_001230141.1).
- beta D-glucose <=> D-glucose in the cytosol. aldose 1-epimerase (glucose), reversible (EC 5.1.3.3), encoded by (WP_023239254.1 or L091_RS0104110) or L091_RS0104095.
- ATP + D-glucose => ADP + D-Glucose 6-phosphate + H+ in the cytosol. Hexokinase (D-Glucose:ATP) (EC 2.7.1.1, 2.7.1.2), encoded by L091_RS0116495 or WP_000170376.1.
- D-Glycerate 2-phosphate <=> H2O + Phosphoenolpyruvate in the cytosol. Enolase (EC 4.2.1.11), encoded by 1328327.3.4835_3.peg.
- ADP + H+ + Phosphoenolpyruvate => ATP + Pyruvate in the cytosol. Pyruvate Kinase (EC 2.7.1.40), encoded by 1328327.3.1017_36.peg or 1328327.3.1476_36.peg.
- L-lactate + NAD+ <=> H+ + NADH + Pyruvate in the cytosol. L-Lactate Dehydrogenase (EC 1.1.1.27), encoded by L091_RS0109850 or L091_RS0109850.
- ATP + H2O + Pyruvate => AMP + 2 H+ + Phosphoenolpyruvate + phosphate in the cytosol. phosphoenolpyruvate synthase (EC 2.7.9.2), encoded by WP_000069340.1 or L091_RS0106505.
- ATP + D-Fructose 1-phosphate => ADP + D-Fructose 1,6-bisphosphate + H+ in the cytosol. fructose-1-phosphate kinase (EC 2.7.1.56), encoded by (unknown gene and (WP_000091249.1 or WP_001520582.1 or L091_RS0115640)) or (WP_001049374.1 or L091_RS0104105).
- D-Glucose 1-phosphate + H2O => D-glucose + phosphate in the cytosol. Glucose-1-phosphatase, irreversible, encoded by WP_000965695.1 or L091_RS0104760.
- ATP + D-Glucose 1-phosphate + H+ => ADP alpha-D-glucoside(2-) + Diphosphate in the cytosol. glucose-1-phosphate adenylyltransferase (EC 2.7.7.27), encoded by unknown gene and (L091_RS0110660 or WP_000253995.1).
- ATP + beta D-glucose => ADP + beta-D-glucose 6-phosphate + H+ in the cytosol. ATPD-glucose 6-phosphotransferase (EC 2.7.1.1), encoded by L091_RS0116495 or WP_000170376.1.
- dihydrolipoamide + NAD+ => H+ + lipoamide + NADH in the cytosol. pyruvate dehydrogenase (dihydrolipoamide dehydrogenase) (EC 1.8.1.4), encoded by L091_RS0109175.
- 3-Phospho-D-erythronate <=> H2O + Phosphoenol-4-deoxy-3-tetrulosonate in the cytosol. 3-Phospho-D-erythronate hydro-lyase, encoded by WP_023239176.1 or L091_RS0113430.
- ATP + D-Tagatose 6-phosphate => ADP + H+ + D-Tagatose 1,6-biphosphate in the cytosol. Phosphofructokinase (EC 2.7.1.11), encoded by (unknown gene and (WP_000091249.1 or WP_001520582.1 or L091_RS0115640)) or L091_RS0118280 or (WP_001049374.1 or L091_RS0104105).